AGORA2 Escherichia coli KTE70: Drug metabolism
Organism: Escherichia coli KTE70
183 reactions and 4 genes.

1. 1-hydroxy S-ibuprofen beta-glucuronidase
   1-hydroxy S-ibuprofen-glucuronide + H2O → 1-hydroxy S-ibuprofen + D-glucuronate + H+  (cytosol)
   Genes: 1182677.3.1782_56.peg or 1182677.3.1783_56.peg

2. 1-OH-midazolam-glucuronide beta-glucuronidase
   1-OH-midazolam-glucuronide + H2O → 1-OH-midazolam + D-glucuronate  (cytosol)
   Genes: 1182677.3.1782_56.peg or 1182677.3.1783_56.peg

3. 2-hydroxy-atorvastatin-acyl-glucuronide beta-glucuronidase
   2-hydroxy-atorvastatin-acyl-glucuronide + H2O → 2-hydroxy-atorvastatin-acid / ortho-hydroxy-atorvastatin acid + D-glucuronate + H+  (cytosol)
   Genes: 1182677.3.1782_56.peg or 1182677.3.1783_56.peg

4. 2-hydroxy-atorvastatin-lactone-glucuronide beta-glucuronidase
   2-hydroxy-atorvastatin-lactone-glucuronide + H2O → 2-hydroxy-atorvastatin-lactone / ortho-hydroxy-atorvastatin lactone + D-glucuronate  (cytosol)
   Genes: 1182677.3.1782_56.peg or 1182677.3.1783_56.peg

5. 2-hydroxy-S-ibuprofen beta-glucuronidase
   2-hydroxy S-ibuprofen-glucuronide + H2O → 2-hydroxy-S-ibuprofen + D-glucuronate + H+  (cytosol)
   Genes: 1182677.3.1782_56.peg or 1182677.3.1783_56.peg

6. 2-Hydroxy Carbamazepine Glucuronide beta-glucuronidase
   2-Hydroxy Carbamazepine Glucuronide + H2O → 2-Hydroxycarbamazepine + D-glucuronate  (cytosol)
   Genes: 1182677.3.1782_56.peg or 1182677.3.1783_56.peg

7. 2-Hydroxymetronidazole Glucuronide beta-glucuronidase
   2-Hydroxymetronidazole Glucuronide + H2O → 2-Hydroxymetronidazole + D-glucuronate  (cytosol)
   Genes: 1182677.3.1782_56.peg or 1182677.3.1783_56.peg

8. 3-hydroxy S-ibuprofen beta-glucuronidase
   3-hydroxy S-ibuprofen-glucuronide + H2O → 3-hydroxy S-ibuprofen + D-glucuronate + H+  (cytosol)
   Genes: 1182677.3.1782_56.peg or 1182677.3.1783_56.peg

9. 3-Hydroxy Carbamazepine Glucuronide beta-glucuronidase
   3-Hydroxy Carbamazepine Glucuronide + H2O → 3-Hydroxycarbamazepine + D-glucuronate  (cytosol)
   Genes: 1182677.3.1782_56.peg or 1182677.3.1783_56.peg

10. 3-Hydroxydesloratadine Glucuronide beta-glucuronidase
   3-Hydroxydesloratadine Glucuronide + H2O → 3-Hydroxydesloratadine + D-glucuronate  (cytosol)
   Genes: 1182677.3.1782_56.peg or 1182677.3.1783_56.peg

11. 3-Hydroxy N-Desethylamiodarone Glucuronide (3-Hydroxy_MDEA_Glc) (M15) beta-glucuronidase
   3-Hydroxy N-Desethylamiodarone Glucuronide (3-Hydroxy_MDEA_Glc) (M15) + H2O → 3-Hydroxy N-Desethylamiodarone (3-Hydroxy_MDEA) (M8) + D-glucuronate  (cytosol)
   Genes: 1182677.3.1782_56.peg or 1182677.3.1783_56.peg

12. 3-Hydroxymorphinan O-Glucuronide beta-glucuronidase
   3-Hydroxymorphinan O-Glucuronide + H2O → 3-Hydroxymorphinan + D-glucuronate  (cytosol)
   Genes: 1182677.3.1782_56.peg or 1182677.3.1783_56.peg

13. 4-Dehydroxytempol 1-O-Glucuronide beta-glucuronidase
   4-Dehydroxytempol 1-O-Glucuronide + H2O → 4-Dehydroxytempol + D-glucuronate + H+  (cytosol)
   Genes: 1182677.3.1782_56.peg or 1182677.3.1783_56.peg

14. 4-OH-midazolam-glucuronide beta-glucuronidase
   4-OH-midazolam-glucuronide + H2O → 4-OH-midazolam + D-glucuronate  (cytosol)
   Genes: 1182677.3.1782_56.peg or 1182677.3.1783_56.peg

15. 4-Hydroxydiclofenac Glucuronide beta-glucuronidase
   4-Hydroxydiclofenac Glucuronide + H2O → 4-Hydroxydiclofenac + D-glucuronate + H+  (cytosol)
   Genes: 1182677.3.1782_56.peg or 1182677.3.1783_56.peg

16. 4-Hydroxybenzyl Ketoprofen Glucuronide beta-glucuronidase
   4-Hydroxybenzyl Ketoprofen Glucuronide + H2O → 4-Hydroxybenzyl Ketoprofen + D-glucuronate + H+  (cytosol)
   Genes: 1182677.3.1782_56.peg or 1182677.3.1783_56.peg

17. 4-Hydroxy Levamisole Glucuronide beta-glucuronidase
   4-Hydroxy Levamisole Glucuronide + H2O → 4-Hydroxy Levamisole (M1) + D-glucuronate  (cytosol)
   Genes: 1182677.3.1782_56.peg or 1182677.3.1783_56.peg

18. 4-Hydroxymethamphetamine Glucuronide beta-glucuronidase
   4-Hydroxymethamphetamine Glucuronide + H2O → 4-Hydroxymethamphetamine + D-glucuronate + H+  (cytosol)
   Genes: 1182677.3.1782_56.peg or 1182677.3.1783_56.peg

19. 4-Hydroxypropranolol Glucuronide beta-glucuronidase
   4-Hydroxypropranolol Glucuronide + H2O → 4-Hydroxypropanolol + D-glucuronate  (cytosol)
   Genes: 1182677.3.1782_56.peg or 1182677.3.1783_56.peg

20. 4-Hydroxy Triazolam Glucuronide beta-glucuronidase
   4-Hydroxy Triazolam Glucuronide + H2O → 4-Hydroxytriazolam + D-glucuronate  (cytosol)
   Genes: 1182677.3.1782_56.peg or 1182677.3.1783_56.peg

21. 4-Hydroxyvoriconazole Glucuronide beta-glucuronidase
   4-Hydroxyvoriconazole Glucuronide + H2O → 4-Hydroxyvoriconazole + D-glucuronate + H+  (cytosol)
   Genes: 1182677.3.1782_56.peg or 1182677.3.1783_56.peg

22. Dihydrouracil Dehydrogenase (NADP) (5,6-dihydro-fluorouracil)
   5,6-Dihydro-5-fluorouracil + NADP+ ⇌ 5-Fluorouracil + H+ + NADPH  (cytosol)
   Genes: 1182677.3.2866_36.peg

23. 5-hydroxy-fluvastatin-glucuronide beta-glucuronidase
   5-hydroxy-fluvastatin-glucuronide + H2O → 5-hydroxy-fluvastatin + D-glucuronate  (cytosol)
   Genes: 1182677.3.1782_56.peg or 1182677.3.1783_56.peg

24. 5-Hydroxy-Sulfapyridine-O-Glucuronide beta-glucuronidase
   5-Hydroxy-Sulfapyridine-O-Glucuronide + H2O → 5-Hydroxy-Sulfapyridine + D-glucuronate + H+  (cytosol)
   Genes: 1182677.3.1782_56.peg or 1182677.3.1783_56.peg

25. 6-beta-OH-gliclazide-glucuronide beta-glucuronidase
   6-beta-OH-gliclazide-glucuronide + H2O → 6-beta-OH-gliclazide + D-glucuronate  (cytosol)
   Genes: 1182677.3.1782_56.peg or 1182677.3.1783_56.peg

26. 6-hydroxy-fluvastatin-glucuronide beta-glucuronidase
   6-hydroxy-fluvastatin-glucuronide + H2O → 6-hydroxy-fluvastatin + D-glucuronate  (cytosol)
   Genes: 1182677.3.1782_56.peg or 1182677.3.1783_56.peg

27. 7-beta-OH-gliclazide beta-glucuronidase
   7-beta-OH-gliclazide-glucuronide + H2O → 7-beta-OH-gliclazide + D-glucuronate  (cytosol)
   Genes: 1182677.3.1782_56.peg or 1182677.3.1783_56.peg

28. 7-hydroxy-Efavirenz Glucuronide beta-glucuronidase
   7-hydroxy-Efavirenz Glucuronide + H2O → 7-hydroxy-Efavirenz + D-glucuronate + H+  (cytosol)
   Genes: 1182677.3.1782_56.peg or 1182677.3.1783_56.peg

29. 8 14-Dihydroxyefavirenz Glucuronide beta-glucuronidase
   8,14-Dihydroxyefavirenz Glucuronide + H2O → 8,14-Dihydroxyefavirenz + D-glucuronate + H+  (cytosol)
   Genes: 1182677.3.1782_56.peg or 1182677.3.1783_56.peg

30. 8-hydroxy-Efavirenz Glucuronide beta-glucuronidase
   8-hydroxy-Efavirenz Glucuronide + H2O → 8-hydroxy-Efavirenz + D-glucuronate + H+  (cytosol)
   Genes: 1182677.3.1782_56.peg or 1182677.3.1783_56.peg

31. 5-aminosalicylic acid acetylation
   5-Aminosalicylic Acid (Mesalamine) + Acetyl-CoA → N-Acetyl-5-Aminosalicylic Acid + CoA  (cytosol)
   Genes: 1182677.3.1380_48.peg

32. Acetaminophen glucuronide beta-glucuronidase
   Acetaminophen glucuronide + H2O → acetaminophen/ paracetamol + D-glucuronate  (cytosol)
   Genes: 1182677.3.1782_56.peg or 1182677.3.1783_56.peg

33. Acetaminophen Glucuronide beta-glucuronidase
   Acetaminophen Glucuronide + H2O → acetaminophen/ paracetamol + D-glucuronate  (cytosol)
   Genes: 1182677.3.1782_56.peg or 1182677.3.1783_56.peg

34. Acetyl 4-Aminobenzoylglycine Glucuronide beta-glucuronidase
   Acetyl 4-Aminobenzoylglycine Glucuronide + H2O → Acetyl 4-Aminobenzoylglycine + D-glucuronate  (cytosol)
   Genes: 1182677.3.1782_56.peg or 1182677.3.1783_56.peg

35. Glycerone Phosphate Phosphohydrolase (Fostamatinib), periplasmatic
   O2 [periplasm] + R788 (Fostamatinib) [periplasm] → CO2 [periplasm] + H+ [cytosol] + phosphate [cytosol] + R406 [periplasm]

36. 4-Hydroxyalprazolam Glucuronide beta-glucuronidase
   4-Hydroxyalprazolam Glucuronide + H2O → 4-Hydroxyalprazolam + D-glucuronate  (cytosol)
   Genes: 1182677.3.1782_56.peg or 1182677.3.1783_56.peg

37. Alpha-Hydroxyalprazolam Glucuronide beta-glucuronidase
   Alpha-Hydroxyalprazolam Glucuronide + H2O → Alpha-Hydroxyalprazolam + D-glucuronate  (cytosol)
   Genes: 1182677.3.1782_56.peg or 1182677.3.1783_56.peg

38. Desmethylalfentanil Glucuronide (AM14 Glucuronide) beta-glucuronidase
   Desmethylalfentanil Glucuronide (AM14 Glucuronide) + H2O → Desmethylalfentanil (AM14) + D-glucuronate + H+  (cytosol)
   Genes: 1182677.3.1782_56.peg or 1182677.3.1783_56.peg

39. AM1c-glucuronide (cyclosporine) beta-glucuronidase
   AM1c-glucuronide (cyclosporine) + H2O → AM1c (cyclosporine) + D-glucuronate  (cytosol)
   Genes: 1182677.3.1782_56.peg or 1182677.3.1783_56.peg

40. N-(4-Hydroxyphenyl)Propanamide Glucuronide (AM5 Glucuronide) beta-glucuronidase
   N-(4-Hydroxyphenyl)Propanamide Glucuronide (AM5 Glucuronide) + H2O → N-(4-Hydroxyphenyl)Propanamide (AM5) + D-glucuronate + H+  (cytosol)
   Genes: 1182677.3.1782_56.peg or 1182677.3.1783_56.peg

41. Desmethylnoralfentanil Glucuronide (AM6 Glucuronide) beta-glucuronidase
   Desmethylnoralfentanil Glucuronide (AM6 Glucuronide) + H2O → Desmethylnoralfentanil (AM6) + D-glucuronate + H+  (cytosol)
   Genes: 1182677.3.1782_56.peg or 1182677.3.1783_56.peg

42. Carboxylamiodarone Glucuronide (M19) beta-glucuronidase
   Carboxylamiodarone Glucuronide (M19) + H2O → Carboxylamiodarone (M12) + D-glucuronate + H+  (cytosol)
   Genes: 1182677.3.1782_56.peg or 1182677.3.1783_56.peg

43. Amiodarone Glucuronide (M16) beta-glucuronidase
   Amiodarone Glucuronide (M16) + H2O → Amiodarone + D-glucuronate + H+  (cytosol)
   Genes: 1182677.3.1782_56.peg or 1182677.3.1783_56.peg

44. Amantadine M6 Glucuronide beta-glucuronidase
   Amantadine M6 Glucuronide + H2O → Oxidation Product Of M3 M6 + D-glucuronate  (cytosol)
   Genes: 1182677.3.1782_56.peg or 1182677.3.1783_56.peg

45. 4-Aminobenzoylglycine Glucuronide beta-glucuronidase
   4-Aminobenzoylglycine Glucuronide + H2O → 4-Aminobenzoylglycine + D-glucuronate  (cytosol)
   Genes: 1182677.3.1782_56.peg or 1182677.3.1783_56.peg

46. atorvastatin-acyl-glucuronide / G2 beta-glucuronidase
   atorvastatin-acyl-glucuronide / G2 → atorvastatin-lactone + D-glucuronate  (cytosol)
   Genes: 1182677.3.1782_56.peg or 1182677.3.1783_56.peg

47. atorvastatin-ether-glucuronide -G1 beta-glucuronidase
   atorvastatin-ether-glucuronide -G1 + 2 H2O → atorvastatin-acid + 2 D-glucuronate  (cytosol)
   Genes: 1182677.3.1782_56.peg or 1182677.3.1783_56.peg

48. atorvastatin-lactone-ether-glucuronide / G3 beta-glucuronidase
   atorvastatin-lactone-ether-glucuronide / G3 + H2O → atorvastatin-lactone + D-glucuronate  (cytosol)
   Genes: 1182677.3.1782_56.peg or 1182677.3.1783_56.peg

49. Bis-(P-Hydroxy-Phenyl)-Pyridyl-2-Methane Glucuronide beta-glucuronidase
   Bis-(P-Hydroxy-Phenyl)-Pyridyl-2-Methane Glucuronide + H2O → (Bis-(P-Hydroxyphenyl)-Pyridyl-2-Methane + D-glucuronate + H+  (cytosol)
   Genes: 1182677.3.1782_56.peg or 1182677.3.1783_56.peg

50. BILR M10 beta-glucuronidase
   BILR M10 + H2O → BILR 355 + D-glucuronate + H+  (cytosol)
   Genes: 1182677.3.1782_56.peg or 1182677.3.1783_56.peg

51. BILR M12 beta-glucuronidase
   BILR M12 + H2O → BILR M7 + D-glucuronate + H+  (cytosol)
   Genes: 1182677.3.1782_56.peg or 1182677.3.1783_56.peg

52. BILR M15 beta-glucuronidase
   BILR M15 + H2O → BILR M14 + D-glucuronate + H+  (cytosol)
   Genes: 1182677.3.1782_56.peg or 1182677.3.1783_56.peg

53. BILR M16 beta-glucuronidase
   BILR M16 + H2O → BILR 355 + D-glucuronate + H+  (cytosol)
   Genes: 1182677.3.1782_56.peg or 1182677.3.1783_56.peg

54. Bosentan Glucuronide beta-glucuronidase
   Bosentan Glucuronide + H2O → Bosentan + D-glucuronate + H+  (cytosol)
   Genes: 1182677.3.1782_56.peg or 1182677.3.1783_56.peg

55. Benzoic Acid Glucuronide beta-glucuronidase
   Benzoic Acid Glucuronide + H2O → benzoate + D-glucuronate + H+  (cytosol)
   Genes: 1182677.3.1782_56.peg or 1182677.3.1783_56.peg

56. Chloramphenicol Microbiota nitroreduction, periplasmatic
   Chloramphenicol [periplasm] + H+ [cytosol] + NADPH [cytosol] ⇌ H2O [cytosol] + NADP+ [cytosol] + Nitrosochloramphenicol [periplasm]

57. S-carboxy ibuprofen beta-glucuronidase
   S-carboxy ibuprofen glucuronide + H2O → S-carboxy ibuprofen + D-glucuronate + H+  (cytosol)
   Genes: 1182677.3.1782_56.peg or 1182677.3.1783_56.peg

58. Carbamazepine Glucuronide beta-glucuronidase
   Carbamazepine Glucuronide + H2O → Carbamazepine + D-glucuronate  (cytosol)
   Genes: 1182677.3.1782_56.peg or 1182677.3.1783_56.peg

59. Cytochrome Cbb3 oxidase (Ubiquinol), periplasmatic
   4 H+ [cytosol] + 0.5 O2 [cytosol] + Ubiquinol-8 [cytosol] → H2O [cytosol] + 4 H+ [periplasm] + Ubiquinone-8 [cytosol]

60. CD6168 Glucuronide beta-glucuronidase
   CD6168 Glucuronide + H2O → CD6168 + D-glucuronate + 2 H+  (cytosol)
   Genes: 1182677.3.1782_56.peg or 1182677.3.1783_56.peg

61. Chloramphenicol 3-Glucuronide beta-glucuronidase
   Chloramphenicol 3-Glucuronide + H2O → Chloramphenicol + D-glucuronate  (cytosol)
   Genes: 1182677.3.1782_56.peg or 1182677.3.1783_56.peg

62. Carboxycelecoxib Glucuronide beta-glucuronidase
   Carboxycelecoxib Glucuronide + H2O → Carboxycelecoxib + D-glucuronate + H+  (cytosol)
   Genes: 1182677.3.1782_56.peg or 1182677.3.1783_56.peg

63. Celecoxib Glucuronide beta-glucuronidase
   Celecoxib Glucuronide + H2O → Celecoxib + D-glucuronate  (cytosol)
   Genes: 1182677.3.1782_56.peg or 1182677.3.1783_56.peg

64. Clopidogrel Acyl-Beta-D-Glucuronide beta-glucuronidase
   Clopidogrel Acyl-Beta-D-Glucuronide + H2O → Clopidogrel Carboxylic Acid + D-glucuronate  (cytosol)
   Genes: 1182677.3.1782_56.peg or 1182677.3.1783_56.peg

65. cerivastatin-M1-glucuronide beta-glucuronidase
   cerivastatin-M1-glucuronide + H2O → cerivastatin-M1 + D-glucuronate  (cytosol)
   Genes: 1182677.3.1782_56.peg or 1182677.3.1783_56.peg

66. cerivastatin-M23-glucuronide beta-glucuronidase
   cerivastatin-M23-glucuronide + H2O → cerivastatin-M23 + D-glucuronate  (cytosol)
   Genes: 1182677.3.1782_56.peg or 1182677.3.1783_56.peg

67. Clonazepam Microbiota nitroreduction, periplasmatic
   Clonazepam [periplasm] + 3 H+ [cytosol] + 3 NADPH [cytosol] ⇌ 7-Aminoclonazepam [periplasm] + 2 H2O [cytosol] + 3 NADP+ [cytosol]

68. Deaminated Amiodarone Glucuronide (M14) beta-glucuronidase
   Deaminated Amiodarone Glucuronide (M14) + H2O → Deaminated Amiodarone (M5) + D-glucuronate  (cytosol)
   Genes: 1182677.3.1782_56.peg or 1182677.3.1783_56.peg

69. Diclofenac Acyl Glucuronide beta-glucuronidase
   Diclofenac Acyl Glucuronide + H2O → Diclofenac + D-glucuronate + H+  (cytosol)
   Genes: 1182677.3.1782_56.peg or 1182677.3.1783_56.peg

70. Di-N-Desethylamiodarone Glucuronide Conjugate (DDEA_Glc) beta-glucuronidase
   Di-N-Desethylamiodarone Glucuronide Conjugate (DDEA_Glc) + H2O → Di-N-Desethylamiodarone (DDEA) + D-glucuronate  (cytosol)
   Genes: 1182677.3.1782_56.peg or 1182677.3.1783_56.peg

71. Desmethylastemozole Glucuronide beta-glucuronidase
   Desmethylastemozole Glucuronide + H2O → Desmethylastemizole + D-glucuronate  (cytosol)
   Genes: 1182677.3.1782_56.peg or 1182677.3.1783_56.peg

72. Digoxin 16-Glucuronide beta-glucuronidase
   Digoxin 16-Glucuronide + H2O → Digoxin + D-glucuronate + H+  (cytosol)
   Genes: 1182677.3.1782_56.peg or 1182677.3.1783_56.peg

73. Deleobuvir Glucuronide beta-glucuronidase
   Deleobuvir Glucuronide + H2O → Deleobuvir + D-glucuronate + 2 H+  (cytosol)
   Genes: 1182677.3.1782_56.peg or 1182677.3.1783_56.peg

74. Donepezil Metabolite M11 beta-glucuronidase
   Donepezil Metabolite M11 + H2O → 6-O-Desmethyldonepezil + D-glucuronate  (cytosol)
   Genes: 1182677.3.1782_56.peg or 1182677.3.1783_56.peg

75. Donepezil Metabolite M12 beta-glucuronidase
   Donepezil Metabolite M12 + H2O → 5-O-Desmethyl Donepezil + D-glucuronate  (cytosol)
   Genes: 1182677.3.1782_56.peg or 1182677.3.1783_56.peg

76. Donepezil Metabolite M13 beta-glucuronidase
   Donepezil Metabolite M13 + H2O → Donepezil Metabolite M9 + D-glucuronate  (cytosol)
   Genes: 1182677.3.1782_56.peg or 1182677.3.1783_56.peg

77. Donepezil Metabolite M14 beta-glucuronidase
   Donepezil Metabolite M14 + H2O → Donepezil Metabolite M9 + D-glucuronate  (cytosol)
   Genes: 1182677.3.1782_56.peg or 1182677.3.1783_56.peg

78. Etravarine Dihydroxylated Glucuronide beta-glucuronidase
   Etravarine Dihydroxylated Glucuronide + H2O → Etravarine Dihydroxylated (M4, M5, M6) + D-glucuronate + H+  (cytosol)
   Genes: 1182677.3.1782_56.peg or 1182677.3.1783_56.peg

79. Dihydroxyvoriconazole Glucuronide beta-glucuronidase
   Dihydroxyvoriconazole Glucuronide + H2O → Dihydroxyvoriconazole + D-glucuronate + H+  (cytosol)
   Genes: 1182677.3.1782_56.peg or 1182677.3.1783_56.peg

80. Dextrorphan O-Glucuronide beta-glucuronidase
   Dextrorphan O-Glucuronide + H2O → Dextrorphan + D-glucuronate + H+  (cytosol)
   Genes: 1182677.3.1782_56.peg or 1182677.3.1783_56.peg

81. Efavirenz Glucuronide beta-glucuronidase
   Efavirenz Glucuronide + H2O → Efavirenz + D-glucuronate + H+  (cytosol)
   Genes: 1182677.3.1782_56.peg or 1182677.3.1783_56.peg

82. Eltrombopag Glucuronide (M2) beta-glucuronidase
   Eltrombopag Glucuronide (M2) + H2O → Eltrombopag + D-glucuronate + H+  (cytosol)
   Genes: 1182677.3.1782_56.peg or 1182677.3.1783_56.peg

83. Eltrombopag M4 (Glucuronide Conjugate) beta-glucuronidase
   Eltrombopag M4 (Glucuronide Conjugate) + H2O → D-glucuronate + H+ + Sb_Y (Intermediate Of M4)  (cytosol)
   Genes: 1182677.3.1782_56.peg or 1182677.3.1783_56.peg

84. Estradiol-17-glucuronide beta-glucuronidase
   17beta-estradiol 3-glucosiduronic acid + H2O → Estradiol c + D-glucuronate + H+  (cytosol)
   Genes: 1182677.3.1782_56.peg or 1182677.3.1783_56.peg

85. Estriol-16-glucuronide beta-glucuronidase
   16-Glucuronide-estriol + H2O → Estriol c + D-glucuronate + H+  (cytosol)
   Genes: 1182677.3.1782_56.peg or 1182677.3.1783_56.peg

86. Estrone-3-glucuronide beta-glucuronidase
   estrone 3-glucosiduronic acid + H2O → Estrone cytosol + D-glucuronate + H+  (cytosol)
   Genes: 1182677.3.1782_56.peg or 1182677.3.1783_56.peg

87. Ezetimibe Glucuronide beta-glucuronidase
   Ezetimibe Glucuronide + H2O → Ezetimibe + D-glucuronate  (cytosol)
   Genes: 1182677.3.1782_56.peg or 1182677.3.1783_56.peg

88. fluvstatin-glucuronide beta-glucuronidase
   fluvstatin-glucuronide + H2O → fluvastatin + D-glucuronate  (cytosol)
   Genes: 1182677.3.1782_56.peg or 1182677.3.1783_56.peg

89. des-isopropyl-dihydro-fluvastatin-tetranor-glucuronide beta-glucuronidase
   des-isopropyl-dihydro-fluvastatin-tetranor-glucuronide + H2O → des-isopropyl-dihydro-fluvastatin-tetranor + D-glucuronate  (cytosol)
   Genes: 1182677.3.1782_56.peg or 1182677.3.1783_56.peg

90. Galantamine Glucuronide beta-glucuronidase
   Galantamine Glucuronide + H2O → D-glucuronate + Galantamine  (cytosol)
   Genes: 1182677.3.1782_56.peg or 1182677.3.1783_56.peg

91. Gemfibrozil 1-O-Beta-Glucuronide beta-glucuronidase
   Gemfibrozil 1-O-Beta-Glucuronide + H2O → D-glucuronate + Gemfibrozil + H+  (cytosol)
   Genes: 1182677.3.1782_56.peg or 1182677.3.1783_56.peg

92. M3 Glucuronide beta-glucuronidase
   M3 Glucuronide + H2O → D-glucuronate + Gemfibrozil M3 (Benzoic Acid Metabolite) + H+  (cytosol)
   Genes: 1182677.3.1782_56.peg or 1182677.3.1783_56.peg

93. M2 Glucuronide beta-glucuronidase
   M2 Glucuronide + H2O → D-glucuronate + Gemfibrozil M2 (Benzyl Alcohol Metabolite) + H+  (cytosol)
   Genes: 1182677.3.1782_56.peg or 1182677.3.1783_56.peg

94. M1 Glucuronide beta-glucuronidase
   M1 Glucuronide + H2O → D-glucuronate + Gemfibrozil M1 (4-Ring Hydroxylated Metabolite) + H+  (cytosol)
   Genes: 1182677.3.1782_56.peg or 1182677.3.1783_56.peg

95. glucuronide-thiomethyl-acetaminophen conjugate beta-glucuronidase
   glucuronide-thiomethyl-acetaminophen conjugate + H2O → D-glucuronate + thiomethyl-conjugate-acetaminophen  (cytosol)
   Genes: 1182677.3.1782_56.peg or 1182677.3.1783_56.peg

96. H+/K+ Gastric/Non-Gastric P-ATPase And ABC ATPase, periplasmatic, EC 3.6.3.10, 3.6.3.12
   ATP [cytosol] + H2O [cytosol] + potassium [periplasm] → ADP [cytosol] + H+ [periplasm] + potassium [cytosol] + phosphate [cytosol]

97. Hesperetin 3 7-Diglucuronide beta-glucuronidase
   H2O + Hesperetin 3,7-Diglucuronide → D-glucuronate + Hesperetin 7-O-Glucuronide (Aglycone Of Hesperidin)  (cytosol)
   Genes: 1182677.3.1782_56.peg or 1182677.3.1783_56.peg

98. Hesperetin 7-O-Glucuronide (Aglycone Of Hesperidin) beta-glucuronidase
   H2O + Hesperetin 7-O-Glucuronide (Aglycone Of Hesperidin) → D-glucuronate + Hesperetin  (cytosol)
   Genes: 1182677.3.1782_56.peg or 1182677.3.1783_56.peg

99. Hesperetin 3 7-Diglucuronide beta-glucuronidase
   H2O + Hesperetin 3,7-Diglucuronide → D-glucuronate + Hesperetin 3-O-Glucuronide (Aglycone Of Hesperidin)  (cytosol)
   Genes: 1182677.3.1782_56.peg or 1182677.3.1783_56.peg

100. Hesperetin 3-O-Glucuronide (Aglycone Of Hesperidin) beta-glucuronidase
   H2O + Hesperetin 3-O-Glucuronide (Aglycone Of Hesperidin) → D-glucuronate + Hesperetin  (cytosol)
   Genes: 1182677.3.1782_56.peg or 1182677.3.1783_56.peg

101. Hesperetin 3-O-Glucuronide 7-Sulfate beta-glucuronidase
   H2O + Hesperetin 3-O-Glucuronide 7-Sulfate → D-glucuronate + H+ + Hesperetin 7-O-Sulfate  (cytosol)
   Genes: 1182677.3.1782_56.peg or 1182677.3.1783_56.peg

102. Hesperetin 7-O-Glucuronide 3-Sulfate beta-glucuronidase
   H2O + Hesperetin 7-O-Glucuronide 3-Sulfate → D-glucuronate + H+ + Hesperetin 3-O-Sulfate  (cytosol)
   Genes: 1182677.3.1782_56.peg or 1182677.3.1783_56.peg

103. ibuprofen acyl glucuronide beta-glucuronidase
   H2O + ibuprofen acyl glucuronide → D-glucuronate + H+ + ibuprofen-S  (cytosol)
   Genes: 1182677.3.1782_56.peg or 1182677.3.1783_56.peg

104. Indomethacin Glucuronide beta-glucuronidase
   H2O + Indomethacin Glucuronide → D-glucuronate + H+ + Indomethacin  (cytosol)
   Genes: 1182677.3.1782_56.peg or 1182677.3.1783_56.peg

105. Indanyl Glucuronide M1 beta-glucuronidase
   H2O + Indanyl Glucuronide M1 → D-glucuronate + H+ + Indinavir  (cytosol)
   Genes: 1182677.3.1782_56.peg or 1182677.3.1783_56.peg

106. 5-aminosalicylic acid acetylation
   Acetyl-CoA + Isoniazid ⇌ N-Acetylisoniazid + CoA  (cytosol)
   Genes: 1182677.3.1380_48.peg

107. Isosorbide 5-Mononitrate 2-Beta-D-Glucuronide beta-glucuronidase
   H2O + Isosorbide 5-Mononitrate 2-Beta-D-Glucuronide → D-glucuronate + Isosorbide 5-Mononitrate  (cytosol)
   Genes: 1182677.3.1782_56.peg or 1182677.3.1783_56.peg

108. Ketoprofen Glucuronide beta-glucuronidase
   H2O + Ketoprofen Glucuronide → D-glucuronate + H+ + Ketoprofen (2-(3-Benzoylphenyl)Propionic Acid)  (cytosol)
   Genes: 1182677.3.1782_56.peg or 1182677.3.1783_56.peg

109. Losartan-N1-glucuronide beta-glucuronidase
   H2O + Losartan-N1-glucuronide → D-glucuronate + H+ + Losartan  (cytosol)
   Genes: 1182677.3.1782_56.peg or 1182677.3.1783_56.peg

110. Losartan-M4 (glucuronide derivative) beta-glucuronidase
   H2O + Losartan-M4 (glucuronide derivative) → D-glucuronate + H+ + Losartan-E3174/ losartan-M6  (cytosol)
   Genes: 1182677.3.1782_56.peg or 1182677.3.1783_56.peg

111. Losartan-N2-glucuronide / Losartan-M7 beta-glucuronidase
   H2O + Losartan-N2-glucuronide / Losartan-M7 → D-glucuronate + H+ + Losartan  (cytosol)
   Genes: 1182677.3.1782_56.peg or 1182677.3.1783_56.peg

112. Midazolam-glucuronide beta-glucuronidase
   H2O + Midazolam-Glucuronide → D-glucuronate + H+ + Midazolam  (cytosol)
   Genes: 1182677.3.1782_56.peg or 1182677.3.1783_56.peg

113. Midazolam Glucuronide beta-glucuronidase
   H2O + Midazolam Glucuronide → D-glucuronate + Midazolam  (cytosol)
   Genes: 1182677.3.1782_56.peg or 1182677.3.1783_56.peg

114. Misonidazole Glucuronide beta-glucuronidase
   H2O + Misonidazole Glucuronide → D-glucuronate + Misonidazole  (cytosol)
   Genes: 1182677.3.1782_56.peg or 1182677.3.1783_56.peg

115. Morphine 3-Glucuronide beta-glucuronidase
   H2O + Morphine 3-Glucuronide → D-glucuronate + H+ + Morphine  (cytosol)
   Genes: 1182677.3.1782_56.peg or 1182677.3.1783_56.peg

116. Morphine 6-Glucuronide beta-glucuronidase
   H2O + Morphine 6-Glucuronide → D-glucuronate + H+ + Morphine  (cytosol)
   Genes: 1182677.3.1782_56.peg or 1182677.3.1783_56.peg

117. Metronidazole Beta-D-Glucuronide beta-glucuronidase
   H2O + Metronidazole Beta-D-Glucuronide → D-glucuronate + Metronidazole  (cytosol)
   Genes: 1182677.3.1782_56.peg or 1182677.3.1783_56.peg

118. Nisoldipine (M5) Glucuronide beta-glucuronidase
   H2O + Nisoldipine (M5) Glucuronide → D-glucuronate + H+ + Nisoldipine (M5)  (cytosol)
   Genes: 1182677.3.1782_56.peg or 1182677.3.1783_56.peg

119. Norverapamil Glucuronide beta-glucuronidase
   H2O + H+ + Norverapamil Glucuronide → D-glucuronate + Norverapamil  (cytosol)
   Genes: 1182677.3.1782_56.peg or 1182677.3.1783_56.peg

120. beta-glucuronidase reaction product export Norverapamil, periplasmatic
   Norverapamil [cytosol] → Norverapamil [periplasm]

121. Nitrazepam Microbiota nitroreduction, periplasmatic
   3 H+ [periplasm] + 3 NADPH [cytosol] + Nitrazepam, Benzalin, Neozepam [periplasm] ⇌ 7-Amino Nitrozepam [periplasm] + 2 H2O [periplasm] + 3 NADP+ [cytosol]

122. N-Hydroxylated Phenacetin Glucuronide beta-glucuronidase
   N-Hydroxylated Phenacetin Glucuronide + H2O → N-Hydroxylated Phenacetin + D-glucuronate  (cytosol)
   Genes: 1182677.3.1782_56.peg or 1182677.3.1783_56.peg

123. O-Desmethylepigalantamine Glucuronide beta-glucuronidase
   H2O + O-Desmethylepigalantamine Glucuronide → D-glucuronate + O-Desmethylepigalantamine  (cytosol)
   Genes: 1182677.3.1782_56.peg or 1182677.3.1783_56.peg

124. O-Desmethylgalantamine Glucuronide beta-glucuronidase
   H2O + O-Desmethylgalantamine Glucuronide → D-glucuronate + O-Desmethylgalantamine  (cytosol)
   Genes: 1182677.3.1782_56.peg or 1182677.3.1783_56.peg

125. Etravarine Monohydroxylated Glucuronide (M7) beta-glucuronidase
   H2O + Etravarine Monohydroxylated Glucuronide (M7) → D-glucuronate + H+ + Etravarine Monohydroxylated (M1, M2, M3)  (cytosol)
   Genes: 1182677.3.1782_56.peg or 1182677.3.1783_56.peg

126. Phenobarbital O-Glucuronide beta-glucuronidase
   H2O + Phenobarbital O-Glucuronide → D-glucuronate + P-Hydroxyphenobarbital  (cytosol)
   Genes: 1182677.3.1782_56.peg or 1182677.3.1783_56.peg

127. 3-(3-Hydroxyphenyl)Propionate Glucuronide beta-glucuronidase
   H2O + 3-(3-Hydroxyphenyl)Propionate Glucuronide → D-glucuronate + p-hydroxyphenylpropionic acid  (cytosol)
   Genes: 1182677.3.1782_56.peg or 1182677.3.1783_56.peg

128. Phenacetin Glucuronide beta-glucuronidase
   H2O + Phenacetin Glucuronide → N-Hydroxylated Phenacetin + D-glucuronate  (cytosol)
   Genes: 1182677.3.1782_56.peg or 1182677.3.1783_56.peg

129. Probenecid Acyl Beta-D-Glucuronide beta-glucuronidase
   H2O + Probenecid Acyl Beta-D-Glucuronide → D-glucuronate + H+ + Probenecid  (cytosol)
   Genes: 1182677.3.1782_56.peg or 1182677.3.1783_56.peg

130. Prontosil Glucuronide beta-glucuronidase
   H2O + Prontosil Glucuronide → D-glucuronate + Prontosil  (cytosol)
   Genes: 1182677.3.1782_56.peg or 1182677.3.1783_56.peg

131. Propranolol Glucuronide beta-glucuronidase
   H2O + Propranolol Glucuronide → D-glucuronate + Propranolol  (cytosol)
   Genes: 1182677.3.1782_56.peg or 1182677.3.1783_56.peg

132. Paroxetine Mii Glucuronide beta-glucuronidase
   H2O + Paroxetine Mii Glucuronide → D-glucuronate + H+ + Paroxetine Mii  (cytosol)
   Genes: 1182677.3.1782_56.peg or 1182677.3.1783_56.peg

133. Paroxetine Mi Glucuronide beta-glucuronidase
   H2O + Paroxetine Mi Glucuronide → D-glucuronate + H+ + Paroxetine Mi  (cytosol)
   Genes: 1182677.3.1782_56.peg or 1182677.3.1783_56.peg

134. pitavastatin-glucuronide beta-glucuronidase
   2 H2O + pitavastatin-glucuronide → 2 D-glucuronate + 2 H+ + pitavastatin  (cytosol)
   Genes: 1182677.3.1782_56.peg or 1182677.3.1783_56.peg

135. pravastatin glucuronide beta-glucuronidase
   H2O + pravastatin glucuronide → D-glucuronate + pravastatin  (cytosol)
   Genes: 1182677.3.1782_56.peg or 1182677.3.1783_56.peg

136. Lactam N-Glucuronide Of R406 beta-glucuronidase
   H2O + Lactam N-Glucuronide Of R406 → D-glucuronate + H+ + R406  (cytosol)
   Genes: 1182677.3.1782_56.peg or 1182677.3.1783_56.peg

137. Glucuronide R529 beta-glucuronidase
   H2O + Glucuronide R529 → D-glucuronate + H+ + R529  (cytosol)
   Genes: 1182677.3.1782_56.peg or 1182677.3.1783_56.peg

138. Regorafenib-glucuronide beta-glucuronidase
   H2O + regorafenib-N-ß-glucuronide → D-glucuronate + H+ + Regorafenib  (cytosol)
   Genes: 1182677.3.1782_56.peg or 1182677.3.1783_56.peg

139. Repaglinide Acyl-Beta-D-Glucuronide beta-glucuronidase
   H2O + Repaglinide Acyl-Beta-D-Glucuronide → D-glucuronate + H+ + Repaglinide  (cytosol)
   Genes: 1182677.3.1782_56.peg or 1182677.3.1783_56.peg

140. SKF 104557 Carbamyl Glucuronide beta-glucuronidase
   H2O + SKF 104557 Carbamyl Glucuronide → CO2 + D-glucuronate + H+ + SKF 104557 (N-Despropyl Ropinirole)  (cytosol)
   Genes: 1182677.3.1782_56.peg or 1182677.3.1783_56.peg

141. SKF 96990 Glucuronide beta-glucuronidase
   H2O + SKF 96990 Glucuronide → D-glucuronate + SKF 96990  (cytosol)
   Genes: 1182677.3.1782_56.peg or 1182677.3.1783_56.peg

142. SKF 89124 Glucuronide beta-glucuronidase
   H2O + SKF 89124 Glucuronide → D-glucuronate + Hydroxy Ropinirole  (cytosol)
   Genes: 1182677.3.1782_56.peg or 1182677.3.1783_56.peg

143. rosuvastatin-glucuronide beta-glucuronidase
   2 H2O + rosuvastatin-glucuronide → 2 D-glucuronate + 2 H+ + rosuvastatin  (cytosol)
   Genes: 1182677.3.1782_56.peg or 1182677.3.1783_56.peg

144. R-6-Hydroxywarfarin Glucuronate beta-glucuronidase
   R-6-Hydroxywarfarin Glucuronate + H2O → R-6-Hydroxywarfarin + D-glucuronate + 2 H+  (cytosol)
   Genes: 1182677.3.1782_56.peg or 1182677.3.1783_56.peg

145. R-7-Hydroxy Warfarin Glucuronate beta-glucuronidase
   R-7-Hydroxy Warfarin Glucuronate + H2O → R-7-Hydroxywarfarin + D-glucuronate + 2 H+  (cytosol)
   Genes: 1182677.3.1782_56.peg or 1182677.3.1783_56.peg

146. R-8-Hydroxywarfarin Glucuronate beta-glucuronidase
   R-8-Hydroxywarfarin Glucuronate + H2O → R-8-Hydroxywarfarin + D-glucuronate + 2 H+  (cytosol)
   Genes: 1182677.3.1782_56.peg or 1182677.3.1783_56.peg

147. SCH 488128 beta-glucuronidase
   H2O + SCH 488128 → Ezetimibe + D-glucuronate  (cytosol)
   Genes: 1182677.3.1782_56.peg or 1182677.3.1783_56.peg

148. SCH 57871 Glucuronide beta-glucuronidase
   H2O + SCH 57871 Glucuronide → D-glucuronate + SCH 57871  (cytosol)
   Genes: 1182677.3.1782_56.peg or 1182677.3.1783_56.peg

149. Selenate reductase (2-demethylmenaquinone), periplasmatic
   2-Demethylmenaquinol 8 [cytosol] + selenate [periplasm] → 2-Demethylmenaquinone 8 [cytosol] + H2O [periplasm] + selenite [periplasm]

150. Selenate reductase (Menaquinol), periplasmatic
   Menaquinol 8 [cytosol] + selenate [periplasm] → H2O [periplasm] + Menaquinone 8 [cytosol] + selenite [periplasm]

151. Nw 1689 Acyl Glucuronide beta-glucuronidase
   H2O + Nw 1689 Acyl Glucuronide → D-glucuronate + H+ + Nw 1689 (N-Dealkylated Safinamide)  (cytosol)
   Genes: 1182677.3.1782_56.peg or 1182677.3.1783_56.peg

152. Sulfathiazole Glucuronide beta-glucuronidase
   H2O + Sulfathiazole Glucuronide → D-glucuronate + Sulfathiazole  (cytosol)
   Genes: 1182677.3.1782_56.peg or 1182677.3.1783_56.peg

153. simvastatin-acyl-glucuronide beta-glucuronidase
   H2O + simvastatin-acyl-glucuronide → D-glucuronate + H+ + simvastatin dihydroxy acid form  (cytosol)
   Genes: 1182677.3.1782_56.peg or 1182677.3.1783_56.peg

154. 2-Sulfamoylacetylphenol Glucuronide beta-glucuronidase
   H2O + 2-Sulfamoylacetylphenol Glucuronide → D-glucuronate + H+ + 2-Sulfamoylacetylphenol  (cytosol)
   Genes: 1182677.3.1782_56.peg or 1182677.3.1783_56.peg

155. SN38 glucuronide beta-glucuronidase
   H2O + SN38 glucuronide → D-glucuronate + H+ + SN-38  (cytosol)
   Genes: 1182677.3.1782_56.peg or 1182677.3.1783_56.peg

156. Sulfinpyrazone Glucuronide beta-glucuronidase
   H2O + Sulfinpyrazone Glucuronide → D-glucuronate + Sulfinpyrazone  (cytosol)
   Genes: 1182677.3.1782_56.peg or 1182677.3.1783_56.peg

157. Sulfinpyrazone Sulfone Glucuronide beta-glucuronidase
   H2O + Sulfinpyrazone Sulfone Glucuronide → D-glucuronate + Sulfinpyrazone Sulfone  (cytosol)
   Genes: 1182677.3.1782_56.peg or 1182677.3.1783_56.peg

158. Sitagliptin M3 (Ether Glucuronide Conjugate Of A Hydroxylated Derivative) beta-glucuronidase
   H2O + Sitagliptin M3 (Ether Glucuronide Conjugate Of A Hydroxylated Derivative) → D-glucuronate + Sitagliptin  (cytosol)
   Genes: 1182677.3.1782_56.peg or 1182677.3.1783_56.peg

159. Sitagliptin M4 (N-Carbomyl Glucuronide Conjugate) beta-glucuronidase
   H2O + H+ + Sitagliptin M4 (N-Carbomyl Glucuronide Conjugate) → CO2 + D-glucuronate + Sitagliptin  (cytosol)
   Genes: 1182677.3.1782_56.peg or 1182677.3.1783_56.peg

160. S-4-Hydroxywarfarin Glucuronate beta-glucuronidase
   S-4-Hydroxywarfarin Glucuronate + H2O → S-4-Hydroxywarfarin + D-glucuronate + 2 H+  (cytosol)
   Genes: 1182677.3.1782_56.peg or 1182677.3.1783_56.peg

161. S-6-Hydroxywarfarin Glucuronate beta-glucuronidase
   S-6-Hydroxywarfarin Glucuronate + H2O → S-6-Hydroxywarfarin + D-glucuronate + 2 H+  (cytosol)
   Genes: 1182677.3.1782_56.peg or 1182677.3.1783_56.peg

162. N-(2-Methyl-3-Chlorophenyl)-Anthranilic Acid beta-glucuronidase
   H2O + N-(2-Methyl-3-Chlorophenyl)-Anthranilic Acid → D-glucuronate + H+ + Tolfenamic Acid  (cytosol)
   Genes: 1182677.3.1782_56.peg or 1182677.3.1783_56.peg

163. Troglitazone Glucuronide beta-glucuronidase
   H2O + Troglitazone Glucuronide → D-glucuronate + Troglitazone  (cytosol)
   Genes: 1182677.3.1782_56.peg or 1182677.3.1783_56.peg

164. NAD(P) transhydrogenase, periplasmatic, EC 1.6.1.1
   2 H+ [periplasm] + NADH [cytosol] + NADP+ [cytosol] → 2 H+ [cytosol] + NAD+ [cytosol] + NADPH [cytosol]

165. N-(2-Hydroxymethyl-3-Chlorophenyl)-Anthranilic Acid beta-glucuronidase
   H2O + N-(2-Hydroxymethyl-3-Chlorophenyl)-Anthranilic Acid → D-glucuronate + H+ + Tolfenamic Acid 2  (cytosol)
   Genes: 1182677.3.1782_56.peg or 1182677.3.1783_56.peg

166. N-(2-Hydroxymethyl-3-Chloro-4-Hydroxyphenyl)-Anthranilic Acid beta-glucuronidase
   H2O + N-(2-Hydroxymethyl-3-Chloro-4-Hydroxyphenyl)-Anthranilic Acid → D-glucuronate + H+ + Tolfenamic Acid 2A  (cytosol)
   Genes: 1182677.3.1782_56.peg or 1182677.3.1783_56.peg

167. N-(2-Formyl-3-Chlorophenyl) Anthranilic Acid beta-glucuronidase
   H2O + N-(2-Formyl-3-Chlorophenyl) Anthranilic Acid → D-glucuronate + H+ + Tolfenamic Acid 3  (cytosol)
   Genes: 1182677.3.1782_56.peg or 1182677.3.1783_56.peg

168. Tolfenamic Acid M4A beta-glucuronidase
   H2O + Tolfenamic Acid M4A → D-glucuronate + H+ + Tolfenamic Acid 1A  (cytosol)
   Genes: 1182677.3.1782_56.peg or 1182677.3.1783_56.peg

169. N-(2-Methyl-3- Chloro-4-Hydroxyphenyl)-Anthranilic Acid beta-glucuronidase
   H2O + N-(2-Methyl-3- Chloro-4-Hydroxyphenyl)-Anthranilic Acid → D-glucuronate + H+ + Tolfenamic Acid 1A  (cytosol)
   Genes: 1182677.3.1782_56.peg or 1182677.3.1783_56.peg

170. Tolfenamic Acid M5A beta-glucuronidase
   H2O + Tolfenamic Acid M5A → D-glucuronate + Tolfenamic Acid 1B  (cytosol)
   Genes: 1182677.3.1782_56.peg or 1182677.3.1783_56.peg

171. Tolfenamic Acid M5B beta-glucuronidase
   H2O + Tolfenamic Acid M5B → D-glucuronate + N-(2-Methyl-3-Chloro-5-Hydroxyphenyl)-Anthranilic Acid  (cytosol)
   Genes: 1182677.3.1782_56.peg or 1182677.3.1783_56.peg

172. N-(2-Methyl-3-Chloro-5-Hydroxyphenyl)-Anthranilic Acid beta-glucuronidase
   H2O + N-(2-Methyl-3-Chloro-5-Hydroxyphenyl)-Anthranilic Acid → D-glucuronate + H+ + Tolfenamic Acid 1B  (cytosol)
   Genes: 1182677.3.1782_56.peg or 1182677.3.1783_56.peg

173. N-(2-Carboxy-3-Chlorophenyl)-Anthranilic Acid beta-glucuronidase
   H2O + N-(2-Carboxy-3-Chlorophenyl)-Anthranilic Acid → D-glucuronate + H+ + Tolfenamic Acid 4  (cytosol)
   Genes: 1182677.3.1782_56.peg or 1182677.3.1783_56.peg

174. N-(2-Methyl-3-Chloro-4-Metoxyphenyl)-Anthranilic Acid beta-glucuronidase
   H2O + N-(2-Methyl-3-Chloro-4-Metoxyphenyl)-Anthranilic Acid → D-glucuronate + H+ + Tolfenamic Acid 1X  (cytosol)
   Genes: 1182677.3.1782_56.peg or 1182677.3.1783_56.peg

175. Telmisartan Glucuronide beta-glucuronidase
   H2O + Telmisartan Glucuronide → D-glucuronate + H+ + Telmisartan  (cytosol)
   Genes: 1182677.3.1782_56.peg or 1182677.3.1783_56.peg

176. Tolcapone N-Acetyl Amino Glucuronide beta-glucuronidase
   H2O + Tolcapone N-Acetyl Amino Glucuronide → D-glucuronate + Tolcapone N-Acetyl Amino Metabolite  (cytosol)
   Genes: 1182677.3.1782_56.peg or 1182677.3.1783_56.peg

177. Tolcapone Amine Glucuronide beta-glucuronidase
   H2O + Tolcapone Amine Glucuronide → D-glucuronate + Tolcapone Amine Derivative  (cytosol)
   Genes: 1182677.3.1782_56.peg or 1182677.3.1783_56.peg

178. Tolcapone 3-Beta-D-Glucuronide beta-glucuronidase
   H2O + Tolcapone 3-Beta-D-Glucuronide → D-glucuronate + Tolcapone  (cytosol)
   Genes: 1182677.3.1782_56.peg or 1182677.3.1783_56.peg

179. Tempol 1-O-Glucuronide And 4-O-Glucoside beta-glucuronidase
   H2O + Tempol 1-O-Glucuronide And 4-O-Glucoside → D-glucuronate + H+ + Tempol 4-O-Glucoside  (cytosol)
   Genes: 1182677.3.1782_56.peg or 1182677.3.1783_56.peg

180. Tempol 4-O-Glucuronide beta-glucuronidase
   H2O + Tempol 4-O-Glucuronide → D-glucuronate + H+ + Tempol Hydroxylamine  (cytosol)
   Genes: 1182677.3.1782_56.peg or 1182677.3.1783_56.peg

181. thiomethyl-sulphoxide-acetaminophen-glucuronide beta-glucuronidase
   H2O + thiomethyl-sulphoxide-acetaminophen-glucuronide → D-glucuronate + thiomethyl-sulphoxide-conjugate-acetaminophen  (cytosol)
   Genes: 1182677.3.1782_56.peg or 1182677.3.1783_56.peg

182. Eltrombopag M3 (Glucuronide Conjugate) beta-glucuronidase
   2 S-Adenosyl-L-homocysteine + Eltrombopag M3 (Glucuronide Conjugate) + 4 H+ + 2 NADH → 2 S-Adenosyl-L-methionine + D-glucuronate + 2 NAD+ + Sb-611855 (Intermediate Of M3)  (cytosol)
   Genes: 1182677.3.1782_56.peg or 1182677.3.1783_56.peg

183. glucuronide-conjugate of 3-methoxy-acetaminophen beta-glucuronidase
   S-Adenosyl-L-methionine + glucuronide-conjugate of 3-methoxy-acetaminophen + H2O → 3-methoxy-acetaminophen + S-Adenosyl-L-homocysteine + D-glucuronate + H+  (cytosol)
   Genes: 1182677.3.1782_56.peg or 1182677.3.1783_56.peg